One subsystem of Achromobacter xylosoxidans GCA_028745525.1 (cristalzucsd/Achromobacter_xylosoxidans), a genome-scale metabolic model of Achromobacter xylosoxidans: 40 reactions and 3 genes.
The model file names no subsystems; reactions are grouped by the subsystem or pathway that their identifiers have in BiGG, VMH, KEGG or MetaCyc, so a group may be only a fragment of its pathway.

reaction | equation | compartment | EC | gene rule | PMID
DsbA protein reoxidation reaction (aerobic) | Periplasmic protein disulfide isomerase I (reduced) [periplasm] + Ubiquinone-8 [cytoplasm] => Ubiquinol-8 [cytoplasm] + Periplasmic protein disulfide isomerase I (oxidized) [periplasm] | several | - | G_MDD7990464__46__1 [MDD7990464.1] and G_MDD7989219__46__1 [MDD7989219.1] | -
gg4abut transport via diffusion | Gamma-glutamyl-gamma aminobutyric acid [extracellular] <=> Gamma-glutamyl-gamma aminobutyric acid [periplasm] | several | - | - | -
gg4abut transport via diffusion | Gamma-glutamyl-gamma aminobutyric acid [periplasm] <=> Gamma-glutamyl-gamma aminobutyric acid [cytoplasm] | several | - | - | -
acglu transport via diffusion | N-Acetyl-L-glutamate [extracellular] <=> N-Acetyl-L-glutamate [periplasm] | several | - | - | -
acglu transport via diffusion | N-Acetyl-L-glutamate [periplasm] <=> N-Acetyl-L-glutamate [cytoplasm] | several | - | - | -
glu__D transport via diffusion | D-Glutamate [extracellular] <=> D-Glutamate [periplasm] | several | - | - | -
glu__D transport via diffusion | D-Glutamate [periplasm] <=> D-Glutamate [cytoplasm] | several | - | - | -
Hydroxylamine transport via diffusion | Hydroxylamine [extracellular] => Hydroxylamine [periplasm] | several | - | - | -
Hydroxylamine transport via diffusion | Hydroxylamine [periplasm] => Hydroxylamine [cytoplasm] | several | - | - | -
Dipeptide transport via ABC system gly asp | ATP [cytoplasm] + H2O [cytoplasm] + Gly asp L [extracellular] => H+ [cytoplasm] + ADP [cytoplasm] + Phosphate [cytoplasm] + Gly asp L [periplasm] | several | - | - | -
Dipeptide transport via diffusion | Gly asp L [periplasm] => Gly asp L [cytoplasm] | several | - | - | -
Dipeptide transport via ABC system gly glu | ATP [cytoplasm] + H2O [cytoplasm] + Gly glu L [extracellular] => H+ [cytoplasm] + ADP [cytoplasm] + Phosphate [cytoplasm] + Gly glu L [periplasm] | several | - | - | -
Dipeptide transport via diffusion | Gly glu L [periplasm] => Gly glu L [cytoplasm] | several | - | - | -
Dipeptide transport via ABC system ala gly | ATP [cytoplasm] + H2O [cytoplasm] + L alanylglycine [extracellular] => H+ [cytoplasm] + ADP [cytoplasm] + Phosphate [cytoplasm] + L alanylglycine [periplasm] | several | - | - | -
L_alagly transport via diffusion | L alanylglycine [periplasm] => L alanylglycine [cytoplasm] | several | - | - | -
Dipeptide transport via ABC system gly pro L | ATP [cytoplasm] + H2O [cytoplasm] + Gly pro L [extracellular] => H+ [cytoplasm] + ADP [cytoplasm] + Phosphate [cytoplasm] + Gly pro L [periplasm] | several | - | - | -
gly_pro__L transport via diffusion | Gly pro L [periplasm] => Gly pro L [cytoplasm] | several | - | - | -
Dipeptide transport via ABC system ala asp | ATP [cytoplasm] + H2O [cytoplasm] + Ala L asp L [extracellular] => H+ [cytoplasm] + ADP [cytoplasm] + Phosphate [cytoplasm] + Ala L asp L [periplasm] | several | - | - | -
ala_L_asp__L transport via diffusion | Ala L asp L [periplasm] => Ala L asp L [cytoplasm] | several | - | - | -
Dipeptide transport via ABC system ala gln | ATP [cytoplasm] + H2O [cytoplasm] + Ala Gln [extracellular] => H+ [cytoplasm] + ADP [cytoplasm] + Phosphate [cytoplasm] + Ala Gln [periplasm] | several | - | - | -
ala_L_gln__L transport via diffusion | Ala Gln [periplasm] => Ala Gln [cytoplasm] | several | - | - | -
Dipeptide transport via ABC system ala glu | ATP [cytoplasm] + H2O [cytoplasm] + Ala L glu L [extracellular] => H+ [cytoplasm] + ADP [cytoplasm] + Phosphate [cytoplasm] + Ala L glu L [periplasm] | several | - | - | -
ala_L_glu__L transport via diffusion | Ala L glu L [periplasm] => Ala L glu L [cytoplasm] | several | - | - | -
Dipeptide transport via ABC system ala his | ATP [cytoplasm] + H2O [cytoplasm] + Ala His [extracellular] => H+ [cytoplasm] + ADP [cytoplasm] + Phosphate [cytoplasm] + Ala His [periplasm] | several | - | - | -
ala_L_his__L transport via diffusion | Ala His [periplasm] => Ala His [cytoplasm] | several | - | - | -
Dipeptide transport via ABC system ala leu | ATP [cytoplasm] + H2O [cytoplasm] + Ala Leu [extracellular] => H+ [cytoplasm] + ADP [cytoplasm] + Phosphate [cytoplasm] + Ala Leu [periplasm] | several | - | - | -
ala_L_leu__L transport via diffusion | Ala Leu [periplasm] => Ala Leu [cytoplasm] | several | - | - | -
Dipeptide transport via ABC system ala thr | ATP [cytoplasm] + H2O [cytoplasm] + Ala L Thr L [extracellular] => H+ [cytoplasm] + ADP [cytoplasm] + Phosphate [cytoplasm] + Ala L Thr L [periplasm] | several | - | - | -
ala_L_Thr__L transport via diffusion | Ala L Thr L [periplasm] => Ala L Thr L [cytoplasm] | several | - | - | -
Dipeptide transport via ABC system gly asn | ATP [cytoplasm] + H2O [cytoplasm] + Gly asn L [extracellular] => H+ [cytoplasm] + ADP [cytoplasm] + Phosphate [cytoplasm] + Gly asn L [periplasm] | several | - | - | -
gly_asn__L transport via diffusion | Gly asn L [periplasm] => Gly asn L [cytoplasm] | several | - | - | -
Dipeptide transport via ABC system gly gln | ATP [cytoplasm] + H2O [cytoplasm] + Gly Gln [extracellular] => H+ [cytoplasm] + ADP [cytoplasm] + Phosphate [cytoplasm] + Gly Gln [periplasm] | several | - | - | -
gly_gln__L transport via diffusion | Gly Gln [periplasm] => Gly Gln [cytoplasm] | several | - | - | -
Dipeptide transport via ABC system gly met | ATP [cytoplasm] + H2O [cytoplasm] + Gly Met [extracellular] => H+ [cytoplasm] + ADP [cytoplasm] + Phosphate [cytoplasm] + Gly Met [periplasm] | several | - | - | -
gly_met__L transport via diffusion | Gly Met [periplasm] => Gly Met [cytoplasm] | several | - | - | -
Dipeptide transport via ABC system met ala | ATP [cytoplasm] + H2O [cytoplasm] + Met L ala L [extracellular] => H+ [cytoplasm] + ADP [cytoplasm] + Phosphate [cytoplasm] + Met L ala L [periplasm] | several | - | - | -
met_L_ala__L transport via diffusion | Met L ala L [periplasm] => Met L ala L [cytoplasm] | several | - | - | -
Ammonia monooxygenase | 2 H+ [cytoplasm] + Ammonium [periplasm] + Ubiquinol-8 [cytoplasm] + O2 [periplasm] => H2O [periplasm] + 3 H+ [periplasm] + Ubiquinone-8 [cytoplasm] + Hydroxylamine [periplasm] | several | - | G_MDD7989841__46__1 [MDD7989841.1] | -
Cytochrome bc1 complex III | 2 H+ [cytoplasm] + Ubiquinol-8 [cytoplasm] + 2 oxidized cytochrome c [periplasm] => 4 H+ [periplasm] + Ubiquinone-8 [cytoplasm] + 2 reduced cytochrome c [periplasm] | several | - | - | -
Cytochrome c oxidase terminal oxidase | 4 H+ [cytoplasm] + 0.5 O2 [cytoplasm] + 2 reduced cytochrome c [periplasm] => 2 H+ [periplasm] + H2O [cytoplasm] + 2 oxidized cytochrome c [periplasm] | several | - | - | -

Subsystem: Transport